One subsystem of AGORA2 Bacillus cereus IS845 00, a genome-scale metabolic model of Bacillus cereus IS845 00, version 2.01: 8 reactions and 17 genes.

1. Alanyl Aminopeptidase (Cys-Gly), EC 3.4.11.1, 3.4.11.2, 3.4.11.23, 3.4.13.-, 3.4.13.18
   L-cysteinylglycine + Water → L-cysteine + Glycine  (cytosol)
   Genes: (IGS_RS24920 or WP_000628426.1 or IGS_RS08575 or IGS_RS07215) or IGS_RS04985 or (IGS_RS13365 or IGS_RS01360) or IGS_RS19840
   Rhea 28786; KEGG R00899; MetaNetX MNXR95828

2. Gamma-Glutamylcysteine Synthetase, EC 6.3.2.2
   ATP + L-cysteine + L-glutamate → ADP + gamma-L-Glutamyl-L-cysteine + proton + hydrogenphosphate  (cytosol)
   Genes: IGS_RS28145
   Rhea 13288; KEGG R00894; MetaNetX MNXR100074

3. Glutathione Synthetase, EC 6.3.2.3
   ATP + gamma-L-Glutamyl-L-cysteine + Glycine → ADP + Reduced glutathione + proton + hydrogenphosphate  (cytosol)
   Genes: IGS_RS28145
   Rhea 13560; KEGG R00497; MetaNetX MNXR100450

4. glutathione:NADP+ oxidoreductase (CoA-acylating)
   Coenzyme A + Reduced glutathione + Nicotinamide adenine dinucleotide phosphate ⇌ CoA-glutathione + Nicotinamide adenine dinucleotide phosphate - reduced  (cytosol)
   Genes: WP_000087596.1 or IGS_RS11935

5. Glutathione: 15-HPETE oxidoreductase
   15(S)-HPETE(1-) + 2 Reduced glutathione ⇌ Oxidized glutathione + Water + (15S)-15-Hydroxy-5,8,11-cis-13-trans-eicosatetraenoate  (cytosol)
   Genes: WP_000158181.1

6. Glutathione Peroxidase, EC 1.11.1.9
   2 Reduced glutathione + Hydrogen peroxide → Oxidized glutathione + 2 Water  (cytosol)
   Genes: WP_000158181.1 or WP_000158181.1
   MetaNetX MNXR2828

7. 5-Oxoproline Amidohydrolase (ATP-Hydrolysing) (Ir), EC 3.5.2.9
   5-oxoprolinate + ATP + 2 Water → ADP + L-glutamate + proton + hydrogenphosphate  (cytosol)
   Genes: WP_001209831.1 or IGS_RS07275
   MetaNetX MNXR33124

8. trypanothione:hydroperoxide oxidoreductase
   N1,N8-Bis(glutathionyl)spermidine + Hydroperoxide ⇌ Water + ROH + Trypanothione disulfide  (cytosol)
   Genes: WP_001133472.1 or WP_000924421.1 or WP_000633716.1

Subsystem: Glutathione metabolism